Terpenoid backbone biosynthesis in Lactobacillus bombicola
Subsystem of Lactobacillus bombicola strain R-53102 (Tjmoutinho/Lactobacillus), a genome-scale metabolic model of Lactobacillus bombicola. It holds 9 reactions and 8 genes.
The model file names no subsystems; reactions are grouped by the subsystem or pathway that their identifiers have in BiGG, VMH, KEGG or MetaCyc, so a group may be only a fragment of its pathway.

1. ATP:(R)-mevalonate 5-phosphotransferase, EC 2.7.1.36
   ATP + Mevalonic acid <-> ADP + H+ + 5-phosphomevalonate  (cytosol)
   Genes: 1505723_._3_._peg_._310 or 1505723_._3_._peg_._696

2. ATP:(R)-5-phosphomevalonate phosphotransferase, EC 2.7.4.2
   ATP + H+ + 5-phosphomevalonate <-> ADP + 5-diphosphomevalonate  (cytosol)
   Genes: 1505723_._3_._peg_._312

3. ATP:(R)-5-diphosphomevalonate carboxy-lyase (adding ATP; isopentenyl-diphosphate-forming), EC 4.1.1.33
   ATP + 5-diphosphomevalonate -> ADP + Phosphate + CO2 + Isopentenyldiphosphate  (cytosol)
   Genes: 1505723_._3_._peg_._311

4. Isopentenyl-diphosphate delta3-delta2-isomerase, EC 5.3.3.2
   Isopentenyldiphosphate <-> DMAPP  (cytosol)
   Genes: 1505723_._3_._peg_._313

5. Dimethylallyl-diphosphate:isopentenyl-diphosphate, EC 2.5.1.1
   Isopentenyldiphosphate + DMAPP -> PPi + H+ + Geranyldiphosphate  (cytosol)
   Genes: 1505723_._3_._peg_._1397

6. Geranyl-diphosphate:isopentenyl-diphosphate geranyltrans-transferase, EC 2.5.1.10
   Isopentenyldiphosphate + Geranyldiphosphate -> PPi + H+ + Farnesyldiphosphate  (cytosol)
   Genes: 1505723_._3_._peg_._1397 or 1505723_._3_._peg_._1397

7. Undecaprenyl diphosphate synthase, EC 2.5.1.31
   8 Isopentenyldiphosphate + Farnesyldiphosphate <-> 8 PPi + 8 H+ + Bactoprenyl diphosphate  (cytosol)
   Genes: 1505723_._3_._peg_._491

8. (2E,6E)-farnesyl-diphosphate:isopentenyl-diphosphate farnesyltranstransferase (adding 3 isopentenyl units), EC 2.5.1.83
   3 Isopentenyldiphosphate + Farnesyldiphosphate -> 3 PPi + 3 H+ + all-trans-Hexaprenyl diphosphate  (cytosol)

9. (R)-Mevalonate:NAD+ oxidoreductase (CoA-acetylating), EC 1.1.1.88
   2 NAD + CoA + Mevalonic acid <-> 2 NADH + 2 H+ + HMG-CoA  (cytosol)
   Genes: 1505723_._3_._peg_._521